One subsystem of KBase model GCF_000012585.1, a genome-scale metabolic model of Chlorobium chlorochromatii CaD3: 19 reactions and 13 genes.
The model file names no subsystems; reactions are grouped by the subsystem or pathway that their identifiers have in BiGG, VMH, KEGG or MetaCyc, so a group may be only a fragment of its pathway.

1. Cob(1)alamin transport via ABC system, EC 3.6.3.33
   H2O [cytosol] + ATP [cytosol] + Cbl [extracellular space] → ADP [cytosol] + Phosphate [cytosol] + H+ [cytosol] + Cbl [cytosol]
   Genes: CAG_RS04000 and CAG_RS05285 and CAG_RS05635 and CAG_RS03865

2. D-glucosamine transport via PEP:Pyr PTS
   Phosphoenolpyruvate [cytosol] + GLUM [extracellular space] ⇌ Pyruvate [cytosol] + D-Glucosamine phosphate [cytosol]
   Genes: CAG_RS08445

3. D-fructose transport via PEP:Pyr PTS
   Phosphoenolpyruvate [cytosol] + D-Fructose [extracellular space] ⇌ Pyruvate [cytosol] + D-fructose-1-phosphate [cytosol]
   Genes: CAG_RS08445 and CAG_RS07695

4. mannitol transport via PEP:Pyr PTS
   Phosphoenolpyruvate [cytosol] + D-Mannitol [extracellular space] ⇌ Pyruvate [cytosol] + D-mannitol-1-phosphate [cytosol]
   Genes: CAG_RS08445

5. maltose transport via PEP:Pyr PTS
   Phosphoenolpyruvate [cytosol] + Maltose [extracellular space] ⇌ Pyruvate [cytosol] + maltose-6-phosphate [cytosol]
   Genes: CAG_RS08445

6. sucrose transport via PEP:Pyr PTS
   Phosphoenolpyruvate [cytosol] + Sucrose [extracellular space] ⇌ Pyruvate [cytosol] + 6-Phosphosucrose [cytosol]
   Genes: CAG_RS08445

7. Galactitol transport via PEP:Pyr PTS
   Phosphoenolpyruvate [cytosol] + Dulcose [extracellular space] ⇌ Pyruvate [cytosol] + Galactitol 1-phosphate [cytosol]
   Genes: CAG_RS08445

8. N-Acetyl-D-glucosamine transport via PEP:Pyr PTS
   Phosphoenolpyruvate [cytosol] + N-Acetyl-D-glucosamine [extracellular space] ⇌ Pyruvate [cytosol] + N-Acetyl-D-glucosamine 6-phosphate [cytosol]
   Genes: CAG_RS08445

9. arbutin transport via PEP:Pyr PTS
   Phosphoenolpyruvate [cytosol] + Ursin [extracellular space] ⇌ Pyruvate [cytosol] + Arbutin-6P [cytosol]
   Genes: CAG_RS08445

10. D-sorbitol transport via PEP:Pyr PTS
   Phosphoenolpyruvate [cytosol] + Sorbitol [extracellular space] ⇌ Pyruvate [cytosol] + Sorbitol 6-phosphate [cytosol]
   Genes: CAG_RS08445

11. D-mannose transport via PEP:Pyr PTS
   Phosphoenolpyruvate [cytosol] + D-Mannose [extracellular space] ⇌ Pyruvate [cytosol] + D-mannose-6-phosphate [cytosol]
   Genes: CAG_RS08445

12. D-glucose transport via PEP:Pyr PTS
   D-Glucose [extracellular space] + Phosphoenolpyruvate [cytosol] ⇌ Pyruvate [cytosol] + D-glucose-6-phosphate [cytosol]
   Genes: CAG_RS08445

13. trehalose transport via PEP:Pyr PTS
   Phosphoenolpyruvate [cytosol] + TRHL [extracellular space] ⇌ Pyruvate [cytosol] + Trehalose 6-phosphate [cytosol]
   Genes: CAG_RS08445

14. nonpolar-amino-acid-transporting ATPase, EC 3.6.3.22
   H2O [cytosol] + ATP [cytosol] + L-Leucine [extracellular space] → ADP [cytosol] + Phosphate [cytosol] + H+ [cytosol] + L-Leucine [cytosol]
   Genes: (CAG_RS04485 and CAG_RS01325) or CAG_RS04495 or CAG_RS04490 or CAG_RS04500 or CAG_RS04505

15. Glycine betaine transport via ABC system, EC 3.A.1.12.-
   H2O [cytosol] + ATP [cytosol] + BET [extracellular space] → ADP [cytosol] + Phosphate [cytosol] + H+ [cytosol] + BET [cytosol]
   Genes: CAG_RS02550

16. nonpolar-amino-acid-transporting ATPase, EC 3.6.3.22
   H2O [cytosol] + ATP [cytosol] + L-Proline [extracellular space] → ADP [cytosol] + Phosphate [cytosol] + H+ [cytosol] + L-Proline [cytosol]
   Genes: CAG_RS02550

17. nonpolar-amino-acid-transporting ATPase, EC 3.6.3.22
   H2O [cytosol] + ATP [cytosol] + L-Isoleucine [extracellular space] → ADP [cytosol] + Phosphate [cytosol] + H+ [cytosol] + L-Isoleucine [cytosol]
   Genes: (CAG_RS04485 and CAG_RS01325) or CAG_RS04495 or CAG_RS04490 or CAG_RS04500

18. nonpolar-amino-acid-transporting ATPase, EC 3.6.3.22
   H2O [cytosol] + ATP [cytosol] + L-Valine [extracellular space] → ADP [cytosol] + Phosphate [cytosol] + H+ [cytosol] + L-Valine [cytosol]
   Genes: (CAG_RS04485 and CAG_RS01325) or CAG_RS04495 or CAG_RS04490 or CAG_RS04500

19. manganese transport in via proton symport, EC 2.A.55.-.-
   Mn2+ [extracellular space] + H+ [extracellular space] → Mn2+ [cytosol] + H+ [cytosol]

Subsystem: Transport, Inner Membrane